One subsystem of Ectocarpus_Saccharina_orthofinder (natJimenez/eukaryo_methods), a genome-scale metabolic model of an organism or community that the file does not name: 3 reactions and 4 genes.

reaction | equation | compartment | EC | gene rule | PMID
CDP-diacylglycerol-glycerol-3-phosphate 3-phosphatidyltransferase | sn-glycerol 3-phosphate + a CDP-diacylglycerol => H+ + CMP + 1-(3-sn-phosphatidyl)-sn-glycerol 3-phosphate | cytosol | - | CBJ28756.1 | -
phosphatidylglycerophosphatase | 1-(3-sn-phosphatidyl)-sn-glycerol 3-phosphate + H2O => an L-1-phosphatidyl-sn-glycerol + phosphate | cytosol | - | (CBN79265.1) or (CBJ33329.1) | -
cardiolipin synthase | 2 an L-1-phosphatidyl-sn-glycerol => a cardiolipin + glycerol | cytosol | - | CBJ31328.1 | -

Subsystem: cardiolipin biosynthesis I